Path2Models BMID000000140268: C5-Branched dibasic acid metabolism
Organism: Salmonella enterica subsp. enterica serovar Typhi str. Ty2
5 reactions and 17 genes.
The model assigns no subsystems; reactions are grouped by the KEGG pathway of their KEGG reaction, so a group may be only a fragment of its pathway. Arrows are two-way because the pipeline did not curate directions.

reaction | equation | compartment | EC | gene rule | PMID
R03898 | H2O + citraconate(2-) <=> D-erythro-3-methylmalate(2-) | intracellular | 4.2.1.35 | t0114 or t0115 | -
(2R,3S)-3-methylmalate:NAD+ oxidoreductase | NADH(2-) + CO(2) + 2-oxobutanoate <=> D-erythro-3-methylmalate(2-) + NAD(+) | intracellular | 1.1.1.85, 1.1.1.n5 | t0116 | -
(R)-2-Methylmalate hydro-lyase | H2O + citraconate(2-) <=> D-citramalate(2-) | intracellular | 4.2.1.35 | t0114 or t0115 | -
pyruvate:pyruvate acetaldehydetransferase (decarboxylating) | H(+) + 2 pyruvate <=> CO(2) + 2-acetyllactate | intracellular | 2.2.1.6, 4.1.3.18 | t0120 or t0121 or t3396 or t3397 or t3722 or t3723 or MetaCyc_GH9O_146_MONOMER or MetaCyc_GH9O_147_MONOMER or MetaCyc_GH9O_4707_MONOMER or MetaCyc_GH9O_4708_MONOMER or MetaCyc_GH9O_4836_MONOMER or MetaCyc_GH9O_4837_MONOMER | -
Itaconate:CoA ligase (ADP-forming) | CoA + itaconate(2-) + ATP <=> itaconyl-CoA(5-) + ADP + phosphate | intracellular | 6.2.1.5 | t2137 or t2138 | -

Genes: t0114, t0115, t0116, t0120, t0121, t3396, t3397, t3722, t3723, MetaCyc_GH9O_146_MONOMER, MetaCyc_GH9O_147_MONOMER, MetaCyc_GH9O_4707_MONOMER, MetaCyc_GH9O_4708_MONOMER, MetaCyc_GH9O_4836_MONOMER, MetaCyc_GH9O_4837_MONOMER, t2137, t2138